Reactions with no subsystem in Yarrowia lipolytica (part 4 of 11)
Subsystem of Genome-scale model of Yarrowia lipolytica W29 (yhong075-sketch/iyali26_gem), a genome-scale metabolic model of Yarrowia lipolytica. It holds 1245 reactions and 61 genes.

reaction | equation | compartment | EC | gene rule | PMID
UL_R196_SN1__oleoyl__SN2__myristoyl: CDP-diacylglycerol synthase (strict sn state) | CTP + H+_p+1 + phosphatidate (oleoyl, myristoyl) <-> CDP-diacylglycerol (oleoyl, myristoyl) + diphosphate | ER membrane | 2.7.7.41 | YALI1_E17431g | -
UL_R1839_SN1__oleoyl__SN2__myristoyl: phosphatidylinositol synthase (strict sn state) | CDP-diacylglycerol (oleoyl, myristoyl) + myo-inositol -> phosphatidylinositol (oleoyl, myristoyl) + H+_p+1 + CMP | ER membrane | 2.7.8.11 | YALI1_F27002g | -
UL_R196_SN1__oleoyl__SN2__palmitoyl: CDP-diacylglycerol synthase (strict sn state) | CTP + H+_p+1 + phosphatidate (oleoyl, palmitoyl) <-> CDP-diacylglycerol (oleoyl, palmitoyl) + diphosphate | ER membrane | 2.7.7.41 | YALI1_E17431g | -
UL_R1839_SN1__oleoyl__SN2__palmitoyl: phosphatidylinositol synthase (strict sn state) | CDP-diacylglycerol (oleoyl, palmitoyl) + myo-inositol -> phosphatidylinositol (oleoyl, palmitoyl) + H+_p+1 + CMP | ER membrane | 2.7.8.11 | YALI1_F27002g | -
UL_R196_SN1__oleoyl__SN2__palmitoleoyl: CDP-diacylglycerol synthase (strict sn state) | CTP + H+_p+1 + phosphatidate (oleoyl, palmitoleoyl) <-> CDP-diacylglycerol (oleoyl, palmitoleoyl) + diphosphate | ER membrane | 2.7.7.41 | YALI1_E17431g | -
UL_R1839_SN1__oleoyl__SN2__palmitoleoyl: phosphatidylinositol synthase (strict sn state) | CDP-diacylglycerol (oleoyl, palmitoleoyl) + myo-inositol -> phosphatidylinositol (oleoyl, palmitoleoyl) + H+_p+1 + CMP | ER membrane | 2.7.8.11 | YALI1_F27002g | -
UL_R196_SN1__oleoyl__SN2__stearoyl: CDP-diacylglycerol synthase (strict sn state) | CTP + H+_p+1 + phosphatidate (oleoyl, stearoyl) <-> CDP-diacylglycerol (oleoyl, stearoyl) + diphosphate | ER membrane | 2.7.7.41 | YALI1_E17431g | -
UL_R1839_SN1__oleoyl__SN2__stearoyl: phosphatidylinositol synthase (strict sn state) | CDP-diacylglycerol (oleoyl, stearoyl) + myo-inositol -> phosphatidylinositol (oleoyl, stearoyl) + H+_p+1 + CMP | ER membrane | 2.7.8.11 | YALI1_F27002g | -
UL_R196_SN1__oleoyl__SN2__oleoyl: CDP-diacylglycerol synthase (strict sn state) | CTP + H+_p+1 + phosphatidate (oleoyl, oleoyl) <-> CDP-diacylglycerol (oleoyl, oleoyl) + diphosphate | ER membrane | 2.7.7.41 | YALI1_E17431g | -
UL_R1839_SN1__oleoyl__SN2__oleoyl: phosphatidylinositol synthase (strict sn state) | CDP-diacylglycerol (oleoyl, oleoyl) + myo-inositol -> phosphatidylinositol (oleoyl, oleoyl) + H+_p+1 + CMP | ER membrane | 2.7.8.11 | YALI1_F27002g | -
UL_R196_SN1__oleoyl__SN2__linoleoyl: CDP-diacylglycerol synthase (strict sn state) | CTP + H+_p+1 + phosphatidate (oleoyl, linoleoyl) <-> CDP-diacylglycerol (oleoyl, linoleoyl) + diphosphate | ER membrane | 2.7.7.41 | YALI1_E17431g | -
UL_R1839_SN1__oleoyl__SN2__linoleoyl: phosphatidylinositol synthase (strict sn state) | CDP-diacylglycerol (oleoyl, linoleoyl) + myo-inositol -> phosphatidylinositol (oleoyl, linoleoyl) + H+_p+1 + CMP | ER membrane | 2.7.8.11 | YALI1_F27002g | -
UL_R196_SN1__linoleoyl__SN2__lauroyl: CDP-diacylglycerol synthase (strict sn state) | CTP + H+_p+1 + phosphatidate (linoleoyl, lauroyl) <-> CDP-diacylglycerol (linoleoyl, lauroyl) + diphosphate | ER membrane | 2.7.7.41 | YALI1_E17431g | -
UL_R1839_SN1__linoleoyl__SN2__lauroyl: phosphatidylinositol synthase (strict sn state) | CDP-diacylglycerol (linoleoyl, lauroyl) + myo-inositol -> phosphatidylinositol (linoleoyl, lauroyl) + H+_p+1 + CMP | ER membrane | 2.7.8.11 | YALI1_F27002g | -
UL_R196_SN1__linoleoyl__SN2__myristoyl: CDP-diacylglycerol synthase (strict sn state) | CTP + H+_p+1 + phosphatidate (linoleoyl, myristoyl) <-> CDP-diacylglycerol (linoleoyl, myristoyl) + diphosphate | ER membrane | 2.7.7.41 | YALI1_E17431g | -
UL_R1839_SN1__linoleoyl__SN2__myristoyl: phosphatidylinositol synthase (strict sn state) | CDP-diacylglycerol (linoleoyl, myristoyl) + myo-inositol -> phosphatidylinositol (linoleoyl, myristoyl) + H+_p+1 + CMP | ER membrane | 2.7.8.11 | YALI1_F27002g | -
UL_R196_SN1__linoleoyl__SN2__palmitoyl: CDP-diacylglycerol synthase (strict sn state) | CTP + H+_p+1 + phosphatidate (linoleoyl, palmitoyl) <-> CDP-diacylglycerol (linoleoyl, palmitoyl) + diphosphate | ER membrane | 2.7.7.41 | YALI1_E17431g | -
UL_R1839_SN1__linoleoyl__SN2__palmitoyl: phosphatidylinositol synthase (strict sn state) | CDP-diacylglycerol (linoleoyl, palmitoyl) + myo-inositol -> phosphatidylinositol (linoleoyl, palmitoyl) + H+_p+1 + CMP | ER membrane | 2.7.8.11 | YALI1_F27002g | -
UL_R196_SN1__linoleoyl__SN2__palmitoleoyl: CDP-diacylglycerol synthase (strict sn state) | CTP + H+_p+1 + phosphatidate (linoleoyl, palmitoleoyl) <-> CDP-diacylglycerol (linoleoyl, palmitoleoyl) + diphosphate | ER membrane | 2.7.7.41 | YALI1_E17431g | -
UL_R1839_SN1__linoleoyl__SN2__palmitoleoyl: phosphatidylinositol synthase (strict sn state) | CDP-diacylglycerol (linoleoyl, palmitoleoyl) + myo-inositol -> phosphatidylinositol (linoleoyl, palmitoleoyl) + H+_p+1 + CMP | ER membrane | 2.7.8.11 | YALI1_F27002g | -
UL_R196_SN1__linoleoyl__SN2__stearoyl: CDP-diacylglycerol synthase (strict sn state) | CTP + H+_p+1 + phosphatidate (linoleoyl, stearoyl) <-> CDP-diacylglycerol (linoleoyl, stearoyl) + diphosphate | ER membrane | 2.7.7.41 | YALI1_E17431g | -
UL_R1839_SN1__linoleoyl__SN2__stearoyl: phosphatidylinositol synthase (strict sn state) | CDP-diacylglycerol (linoleoyl, stearoyl) + myo-inositol -> phosphatidylinositol (linoleoyl, stearoyl) + H+_p+1 + CMP | ER membrane | 2.7.8.11 | YALI1_F27002g | -
UL_R196_SN1__linoleoyl__SN2__oleoyl: CDP-diacylglycerol synthase (strict sn state) | CTP + H+_p+1 + phosphatidate (linoleoyl, oleoyl) <-> CDP-diacylglycerol (linoleoyl, oleoyl) + diphosphate | ER membrane | 2.7.7.41 | YALI1_E17431g | -
UL_R1839_SN1__linoleoyl__SN2__oleoyl: phosphatidylinositol synthase (strict sn state) | CDP-diacylglycerol (linoleoyl, oleoyl) + myo-inositol -> phosphatidylinositol (linoleoyl, oleoyl) + H+_p+1 + CMP | ER membrane | 2.7.8.11 | YALI1_F27002g | -
UL_R196_SN1__linoleoyl__SN2__linoleoyl: CDP-diacylglycerol synthase (strict sn state) | CTP + H+_p+1 + phosphatidate (linoleoyl, linoleoyl) <-> CDP-diacylglycerol (linoleoyl, linoleoyl) + diphosphate | ER membrane | 2.7.7.41 | YALI1_E17431g | -
UL_R1839_SN1__linoleoyl__SN2__linoleoyl: phosphatidylinositol synthase (strict sn state) | CDP-diacylglycerol (linoleoyl, linoleoyl) + myo-inositol -> phosphatidylinositol (linoleoyl, linoleoyl) + H+_p+1 + CMP | ER membrane | 2.7.8.11 | YALI1_F27002g | -
UL_R1841_SN1__linoleoyl__SN2__linoleoyl: PS synthase (strict sn state) | CDP-diacylglycerol (linoleoyl, linoleoyl) + L-serine -> phosphatidylserine (linoleoyl, linoleoyl) + H+_p+1 + CMP | ER membrane | 2.7.8.8 | YALI1_D10930g | -
UL_R1792_SN1__linoleoyl__SN2__linoleoyl: phosphatidyl-L-serine transport, ER membrane-mitochondrial membrane (strict sn state) | phosphatidylserine (linoleoyl, linoleoyl) [ER membrane] <-> phosphatidylserine (linoleoyl, linoleoyl) [mitochondrial membrane] | several | - | - | -
UL_R629_SN1__linoleoyl__SN2__linoleoyl: phosphatidylserine decarboxylase (strict sn state) | H+_p+1 + phosphatidylserine (linoleoyl, linoleoyl) -> phosphatidylethanolamine (linoleoyl, linoleoyl) + carbon dioxide | mitochondrial membrane | - | YALI1_D27274g | -
UL_R1793_SN1__linoleoyl__SN2__linoleoyl: phosphatidylethanolamine transport, mitochondrial membrane-ER membrane (strict sn state) | phosphatidylethanolamine (linoleoyl, linoleoyl) [mitochondrial membrane] <-> phosphatidylethanolamine (linoleoyl, linoleoyl) [ER membrane] | several | - | - | -
UL_R1787_SN1__linoleoyl__SN2__linoleoyl: phosphatidylethanolamine transport, ER membrane-lipid particle (strict sn state) | phosphatidylethanolamine (linoleoyl, linoleoyl) [ER membrane] <-> phosphatidylethanolamine (linoleoyl, linoleoyl) [lipid particle] | several | - | - | -
UL_R1835_SN1__linoleoyl__SN2__linoleoyl: phosphatidylethanolamine methyltransferase (strict sn state) | S-adenosyl-L-methionine + phosphatidylethanolamine (linoleoyl, linoleoyl) -> phosphatidyl-N-methylethanolamine (linoleoyl, linoleoyl) + H+_p+1 + S-adenosyl-L-homocysteine | ER membrane | 2.1.1.17 | COBRAProtein930 | -
UL_R1845_SN1__linoleoyl__SN2__linoleoyl: phospholipid methyltransferase (strict sn state) | S-adenosyl-L-methionine + phosphatidyl-N-methylethanolamine (linoleoyl, linoleoyl) -> phosphatidyl-N,N-dimethylethanolamine (linoleoyl, linoleoyl) + H+_p+1 + S-adenosyl-L-homocysteine | ER membrane | 2.1.1.71 | COBRAProtein938 | -
UL_R1844_SN1__linoleoyl__SN2__linoleoyl: phospholipid methyltransferase (strict sn state) | S-adenosyl-L-methionine + phosphatidyl-N,N-dimethylethanolamine (linoleoyl, linoleoyl) -> phosphatidylcholine (linoleoyl, linoleoyl) + H+_p+1 + S-adenosyl-L-homocysteine | ER membrane | 2.1.1.71 | COBRAProtein938 | -
UL_R1786_SN1__linoleoyl__SN2__linoleoyl: phosphatidylcholine transport, ER membrane-lipid particle (strict sn state) | phosphatidylcholine (linoleoyl, linoleoyl) [ER membrane] <-> phosphatidylcholine (linoleoyl, linoleoyl) [lipid particle] | several | - | - | -
UL_R1841_SN1__linoleoyl__SN2__oleoyl: PS synthase (strict sn state) | CDP-diacylglycerol (linoleoyl, oleoyl) + L-serine -> phosphatidylserine (linoleoyl, oleoyl) + H+_p+1 + CMP | ER membrane | 2.7.8.8 | YALI1_D10930g | -
UL_R1792_SN1__linoleoyl__SN2__oleoyl: phosphatidyl-L-serine transport, ER membrane-mitochondrial membrane (strict sn state) | phosphatidylserine (linoleoyl, oleoyl) [ER membrane] <-> phosphatidylserine (linoleoyl, oleoyl) [mitochondrial membrane] | several | - | - | -
UL_R629_SN1__linoleoyl__SN2__oleoyl: phosphatidylserine decarboxylase (strict sn state) | H+_p+1 + phosphatidylserine (linoleoyl, oleoyl) -> phosphatidylethanolamine (linoleoyl, oleoyl) + carbon dioxide | mitochondrial membrane | - | YALI1_D27274g | -
UL_R1793_SN1__linoleoyl__SN2__oleoyl: phosphatidylethanolamine transport, mitochondrial membrane-ER membrane (strict sn state) | phosphatidylethanolamine (linoleoyl, oleoyl) [mitochondrial membrane] <-> phosphatidylethanolamine (linoleoyl, oleoyl) [ER membrane] | several | - | - | -
UL_R1787_SN1__linoleoyl__SN2__oleoyl: phosphatidylethanolamine transport, ER membrane-lipid particle (strict sn state) | phosphatidylethanolamine (linoleoyl, oleoyl) [ER membrane] <-> phosphatidylethanolamine (linoleoyl, oleoyl) [lipid particle] | several | - | - | -
UL_R1835_SN1__linoleoyl__SN2__oleoyl: phosphatidylethanolamine methyltransferase (strict sn state) | S-adenosyl-L-methionine + phosphatidylethanolamine (linoleoyl, oleoyl) -> phosphatidyl-N-methylethanolamine (linoleoyl, oleoyl) + H+_p+1 + S-adenosyl-L-homocysteine | ER membrane | 2.1.1.17 | COBRAProtein930 | -
UL_R1845_SN1__linoleoyl__SN2__oleoyl: phospholipid methyltransferase (strict sn state) | S-adenosyl-L-methionine + phosphatidyl-N-methylethanolamine (linoleoyl, oleoyl) -> phosphatidyl-N,N-dimethylethanolamine (linoleoyl, oleoyl) + H+_p+1 + S-adenosyl-L-homocysteine | ER membrane | 2.1.1.71 | COBRAProtein938 | -
UL_R1844_SN1__linoleoyl__SN2__oleoyl: phospholipid methyltransferase (strict sn state) | S-adenosyl-L-methionine + phosphatidyl-N,N-dimethylethanolamine (linoleoyl, oleoyl) -> phosphatidylcholine (linoleoyl, oleoyl) + H+_p+1 + S-adenosyl-L-homocysteine | ER membrane | 2.1.1.71 | COBRAProtein938 | -
UL_R1786_SN1__linoleoyl__SN2__oleoyl: phosphatidylcholine transport, ER membrane-lipid particle (strict sn state) | phosphatidylcholine (linoleoyl, oleoyl) [ER membrane] <-> phosphatidylcholine (linoleoyl, oleoyl) [lipid particle] | several | - | - | -
UL_R1841_SN1__linoleoyl__SN2__stearoyl: PS synthase (strict sn state) | CDP-diacylglycerol (linoleoyl, stearoyl) + L-serine -> phosphatidylserine (linoleoyl, stearoyl) + H+_p+1 + CMP | ER membrane | 2.7.8.8 | YALI1_D10930g | -
UL_R1792_SN1__linoleoyl__SN2__stearoyl: phosphatidyl-L-serine transport, ER membrane-mitochondrial membrane (strict sn state) | phosphatidylserine (linoleoyl, stearoyl) [ER membrane] <-> phosphatidylserine (linoleoyl, stearoyl) [mitochondrial membrane] | several | - | - | -
UL_R629_SN1__linoleoyl__SN2__stearoyl: phosphatidylserine decarboxylase (strict sn state) | H+_p+1 + phosphatidylserine (linoleoyl, stearoyl) -> phosphatidylethanolamine (linoleoyl, stearoyl) + carbon dioxide | mitochondrial membrane | - | YALI1_D27274g | -
UL_R1793_SN1__linoleoyl__SN2__stearoyl: phosphatidylethanolamine transport, mitochondrial membrane-ER membrane (strict sn state) | phosphatidylethanolamine (linoleoyl, stearoyl) [mitochondrial membrane] <-> phosphatidylethanolamine (linoleoyl, stearoyl) [ER membrane] | several | - | - | -
UL_R1787_SN1__linoleoyl__SN2__stearoyl: phosphatidylethanolamine transport, ER membrane-lipid particle (strict sn state) | phosphatidylethanolamine (linoleoyl, stearoyl) [ER membrane] <-> phosphatidylethanolamine (linoleoyl, stearoyl) [lipid particle] | several | - | - | -
UL_R1835_SN1__linoleoyl__SN2__stearoyl: phosphatidylethanolamine methyltransferase (strict sn state) | S-adenosyl-L-methionine + phosphatidylethanolamine (linoleoyl, stearoyl) -> phosphatidyl-N-methylethanolamine (linoleoyl, stearoyl) + H+_p+1 + S-adenosyl-L-homocysteine | ER membrane | 2.1.1.17 | COBRAProtein930 | -
UL_R1845_SN1__linoleoyl__SN2__stearoyl: phospholipid methyltransferase (strict sn state) | S-adenosyl-L-methionine + phosphatidyl-N-methylethanolamine (linoleoyl, stearoyl) -> phosphatidyl-N,N-dimethylethanolamine (linoleoyl, stearoyl) + H+_p+1 + S-adenosyl-L-homocysteine | ER membrane | 2.1.1.71 | COBRAProtein938 | -
UL_R1844_SN1__linoleoyl__SN2__stearoyl: phospholipid methyltransferase (strict sn state) | S-adenosyl-L-methionine + phosphatidyl-N,N-dimethylethanolamine (linoleoyl, stearoyl) -> phosphatidylcholine (linoleoyl, stearoyl) + H+_p+1 + S-adenosyl-L-homocysteine | ER membrane | 2.1.1.71 | COBRAProtein938 | -
UL_R1786_SN1__linoleoyl__SN2__stearoyl: phosphatidylcholine transport, ER membrane-lipid particle (strict sn state) | phosphatidylcholine (linoleoyl, stearoyl) [ER membrane] <-> phosphatidylcholine (linoleoyl, stearoyl) [lipid particle] | several | - | - | -
UL_R1841_SN1__linoleoyl__SN2__palmitoleoyl: PS synthase (strict sn state) | CDP-diacylglycerol (linoleoyl, palmitoleoyl) + L-serine -> phosphatidylserine (linoleoyl, palmitoleoyl) + H+_p+1 + CMP | ER membrane | 2.7.8.8 | YALI1_D10930g | -
UL_R1792_SN1__linoleoyl__SN2__palmitoleoyl: phosphatidyl-L-serine transport, ER membrane-mitochondrial membrane (strict sn state) | phosphatidylserine (linoleoyl, palmitoleoyl) [ER membrane] <-> phosphatidylserine (linoleoyl, palmitoleoyl) [mitochondrial membrane] | several | - | - | -
UL_R629_SN1__linoleoyl__SN2__palmitoleoyl: phosphatidylserine decarboxylase (strict sn state) | H+_p+1 + phosphatidylserine (linoleoyl, palmitoleoyl) -> phosphatidylethanolamine (linoleoyl, palmitoleoyl) + carbon dioxide | mitochondrial membrane | - | YALI1_D27274g | -
UL_R1793_SN1__linoleoyl__SN2__palmitoleoyl: phosphatidylethanolamine transport, mitochondrial membrane-ER membrane (strict sn state) | phosphatidylethanolamine (linoleoyl, palmitoleoyl) [mitochondrial membrane] <-> phosphatidylethanolamine (linoleoyl, palmitoleoyl) [ER membrane] | several | - | - | -
UL_R1787_SN1__linoleoyl__SN2__palmitoleoyl: phosphatidylethanolamine transport, ER membrane-lipid particle (strict sn state) | phosphatidylethanolamine (linoleoyl, palmitoleoyl) [ER membrane] <-> phosphatidylethanolamine (linoleoyl, palmitoleoyl) [lipid particle] | several | - | - | -
UL_R1835_SN1__linoleoyl__SN2__palmitoleoyl: phosphatidylethanolamine methyltransferase (strict sn state) | S-adenosyl-L-methionine + phosphatidylethanolamine (linoleoyl, palmitoleoyl) -> phosphatidyl-N-methylethanolamine (linoleoyl, palmitoleoyl) + H+_p+1 + S-adenosyl-L-homocysteine | ER membrane | 2.1.1.17 | COBRAProtein930 | -
UL_R1845_SN1__linoleoyl__SN2__palmitoleoyl: phospholipid methyltransferase (strict sn state) | S-adenosyl-L-methionine + phosphatidyl-N-methylethanolamine (linoleoyl, palmitoleoyl) -> phosphatidyl-N,N-dimethylethanolamine (linoleoyl, palmitoleoyl) + H+_p+1 + S-adenosyl-L-homocysteine | ER membrane | 2.1.1.71 | COBRAProtein938 | -
UL_R1844_SN1__linoleoyl__SN2__palmitoleoyl: phospholipid methyltransferase (strict sn state) | S-adenosyl-L-methionine + phosphatidyl-N,N-dimethylethanolamine (linoleoyl, palmitoleoyl) -> phosphatidylcholine (linoleoyl, palmitoleoyl) + H+_p+1 + S-adenosyl-L-homocysteine | ER membrane | 2.1.1.71 | COBRAProtein938 | -
UL_R1786_SN1__linoleoyl__SN2__palmitoleoyl: phosphatidylcholine transport, ER membrane-lipid particle (strict sn state) | phosphatidylcholine (linoleoyl, palmitoleoyl) [ER membrane] <-> phosphatidylcholine (linoleoyl, palmitoleoyl) [lipid particle] | several | - | - | -
UL_R1841_SN1__linoleoyl__SN2__palmitoyl: PS synthase (strict sn state) | CDP-diacylglycerol (linoleoyl, palmitoyl) + L-serine -> phosphatidylserine (linoleoyl, palmitoyl) + H+_p+1 + CMP | ER membrane | 2.7.8.8 | YALI1_D10930g | -
UL_R1792_SN1__linoleoyl__SN2__palmitoyl: phosphatidyl-L-serine transport, ER membrane-mitochondrial membrane (strict sn state) | phosphatidylserine (linoleoyl, palmitoyl) [ER membrane] <-> phosphatidylserine (linoleoyl, palmitoyl) [mitochondrial membrane] | several | - | - | -
UL_R629_SN1__linoleoyl__SN2__palmitoyl: phosphatidylserine decarboxylase (strict sn state) | H+_p+1 + phosphatidylserine (linoleoyl, palmitoyl) -> phosphatidylethanolamine (linoleoyl, palmitoyl) + carbon dioxide | mitochondrial membrane | - | YALI1_D27274g | -
UL_R1793_SN1__linoleoyl__SN2__palmitoyl: phosphatidylethanolamine transport, mitochondrial membrane-ER membrane (strict sn state) | phosphatidylethanolamine (linoleoyl, palmitoyl) [mitochondrial membrane] <-> phosphatidylethanolamine (linoleoyl, palmitoyl) [ER membrane] | several | - | - | -
UL_R1787_SN1__linoleoyl__SN2__palmitoyl: phosphatidylethanolamine transport, ER membrane-lipid particle (strict sn state) | phosphatidylethanolamine (linoleoyl, palmitoyl) [ER membrane] <-> phosphatidylethanolamine (linoleoyl, palmitoyl) [lipid particle] | several | - | - | -
UL_R1835_SN1__linoleoyl__SN2__palmitoyl: phosphatidylethanolamine methyltransferase (strict sn state) | S-adenosyl-L-methionine + phosphatidylethanolamine (linoleoyl, palmitoyl) -> phosphatidyl-N-methylethanolamine (linoleoyl, palmitoyl) + H+_p+1 + S-adenosyl-L-homocysteine | ER membrane | 2.1.1.17 | COBRAProtein930 | -
UL_R1845_SN1__linoleoyl__SN2__palmitoyl: phospholipid methyltransferase (strict sn state) | S-adenosyl-L-methionine + phosphatidyl-N-methylethanolamine (linoleoyl, palmitoyl) -> phosphatidyl-N,N-dimethylethanolamine (linoleoyl, palmitoyl) + H+_p+1 + S-adenosyl-L-homocysteine | ER membrane | 2.1.1.71 | COBRAProtein938 | -
UL_R1844_SN1__linoleoyl__SN2__palmitoyl: phospholipid methyltransferase (strict sn state) | S-adenosyl-L-methionine + phosphatidyl-N,N-dimethylethanolamine (linoleoyl, palmitoyl) -> phosphatidylcholine (linoleoyl, palmitoyl) + H+_p+1 + S-adenosyl-L-homocysteine | ER membrane | 2.1.1.71 | COBRAProtein938 | -
UL_R1786_SN1__linoleoyl__SN2__palmitoyl: phosphatidylcholine transport, ER membrane-lipid particle (strict sn state) | phosphatidylcholine (linoleoyl, palmitoyl) [ER membrane] <-> phosphatidylcholine (linoleoyl, palmitoyl) [lipid particle] | several | - | - | -
UL_R1841_SN1__linoleoyl__SN2__myristoyl: PS synthase (strict sn state) | CDP-diacylglycerol (linoleoyl, myristoyl) + L-serine -> phosphatidylserine (linoleoyl, myristoyl) + H+_p+1 + CMP | ER membrane | 2.7.8.8 | YALI1_D10930g | -
UL_R1792_SN1__linoleoyl__SN2__myristoyl: phosphatidyl-L-serine transport, ER membrane-mitochondrial membrane (strict sn state) | phosphatidylserine (linoleoyl, myristoyl) [ER membrane] <-> phosphatidylserine (linoleoyl, myristoyl) [mitochondrial membrane] | several | - | - | -
UL_R629_SN1__linoleoyl__SN2__myristoyl: phosphatidylserine decarboxylase (strict sn state) | H+_p+1 + phosphatidylserine (linoleoyl, myristoyl) -> phosphatidylethanolamine (linoleoyl, myristoyl) + carbon dioxide | mitochondrial membrane | - | YALI1_D27274g | -
UL_R1793_SN1__linoleoyl__SN2__myristoyl: phosphatidylethanolamine transport, mitochondrial membrane-ER membrane (strict sn state) | phosphatidylethanolamine (linoleoyl, myristoyl) [mitochondrial membrane] <-> phosphatidylethanolamine (linoleoyl, myristoyl) [ER membrane] | several | - | - | -
UL_R1787_SN1__linoleoyl__SN2__myristoyl: phosphatidylethanolamine transport, ER membrane-lipid particle (strict sn state) | phosphatidylethanolamine (linoleoyl, myristoyl) [ER membrane] <-> phosphatidylethanolamine (linoleoyl, myristoyl) [lipid particle] | several | - | - | -
UL_R1835_SN1__linoleoyl__SN2__myristoyl: phosphatidylethanolamine methyltransferase (strict sn state) | S-adenosyl-L-methionine + phosphatidylethanolamine (linoleoyl, myristoyl) -> phosphatidyl-N-methylethanolamine (linoleoyl, myristoyl) + H+_p+1 + S-adenosyl-L-homocysteine | ER membrane | 2.1.1.17 | COBRAProtein930 | -
UL_R1845_SN1__linoleoyl__SN2__myristoyl: phospholipid methyltransferase (strict sn state) | S-adenosyl-L-methionine + phosphatidyl-N-methylethanolamine (linoleoyl, myristoyl) -> phosphatidyl-N,N-dimethylethanolamine (linoleoyl, myristoyl) + H+_p+1 + S-adenosyl-L-homocysteine | ER membrane | 2.1.1.71 | COBRAProtein938 | -
UL_R1844_SN1__linoleoyl__SN2__myristoyl: phospholipid methyltransferase (strict sn state) | S-adenosyl-L-methionine + phosphatidyl-N,N-dimethylethanolamine (linoleoyl, myristoyl) -> phosphatidylcholine (linoleoyl, myristoyl) + H+_p+1 + S-adenosyl-L-homocysteine | ER membrane | 2.1.1.71 | COBRAProtein938 | -
UL_R1786_SN1__linoleoyl__SN2__myristoyl: phosphatidylcholine transport, ER membrane-lipid particle (strict sn state) | phosphatidylcholine (linoleoyl, myristoyl) [ER membrane] <-> phosphatidylcholine (linoleoyl, myristoyl) [lipid particle] | several | - | - | -
UL_R1841_SN1__linoleoyl__SN2__lauroyl: PS synthase (strict sn state) | CDP-diacylglycerol (linoleoyl, lauroyl) + L-serine -> phosphatidylserine (linoleoyl, lauroyl) + H+_p+1 + CMP | ER membrane | 2.7.8.8 | YALI1_D10930g | -
UL_R1792_SN1__linoleoyl__SN2__lauroyl: phosphatidyl-L-serine transport, ER membrane-mitochondrial membrane (strict sn state) | phosphatidylserine (linoleoyl, lauroyl) [ER membrane] <-> phosphatidylserine (linoleoyl, lauroyl) [mitochondrial membrane] | several | - | - | -
UL_R629_SN1__linoleoyl__SN2__lauroyl: phosphatidylserine decarboxylase (strict sn state) | H+_p+1 + phosphatidylserine (linoleoyl, lauroyl) -> phosphatidylethanolamine (linoleoyl, lauroyl) + carbon dioxide | mitochondrial membrane | - | YALI1_D27274g | -
UL_R1793_SN1__linoleoyl__SN2__lauroyl: phosphatidylethanolamine transport, mitochondrial membrane-ER membrane (strict sn state) | phosphatidylethanolamine (linoleoyl, lauroyl) [mitochondrial membrane] <-> phosphatidylethanolamine (linoleoyl, lauroyl) [ER membrane] | several | - | - | -
UL_R1787_SN1__linoleoyl__SN2__lauroyl: phosphatidylethanolamine transport, ER membrane-lipid particle (strict sn state) | phosphatidylethanolamine (linoleoyl, lauroyl) [ER membrane] <-> phosphatidylethanolamine (linoleoyl, lauroyl) [lipid particle] | several | - | - | -
UL_R1835_SN1__linoleoyl__SN2__lauroyl: phosphatidylethanolamine methyltransferase (strict sn state) | S-adenosyl-L-methionine + phosphatidylethanolamine (linoleoyl, lauroyl) -> phosphatidyl-N-methylethanolamine (linoleoyl, lauroyl) + H+_p+1 + S-adenosyl-L-homocysteine | ER membrane | 2.1.1.17 | COBRAProtein930 | -
UL_R1845_SN1__linoleoyl__SN2__lauroyl: phospholipid methyltransferase (strict sn state) | S-adenosyl-L-methionine + phosphatidyl-N-methylethanolamine (linoleoyl, lauroyl) -> phosphatidyl-N,N-dimethylethanolamine (linoleoyl, lauroyl) + H+_p+1 + S-adenosyl-L-homocysteine | ER membrane | 2.1.1.71 | COBRAProtein938 | -
UL_R1844_SN1__linoleoyl__SN2__lauroyl: phospholipid methyltransferase (strict sn state) | S-adenosyl-L-methionine + phosphatidyl-N,N-dimethylethanolamine (linoleoyl, lauroyl) -> phosphatidylcholine (linoleoyl, lauroyl) + H+_p+1 + S-adenosyl-L-homocysteine | ER membrane | 2.1.1.71 | COBRAProtein938 | -
UL_R1786_SN1__linoleoyl__SN2__lauroyl: phosphatidylcholine transport, ER membrane-lipid particle (strict sn state) | phosphatidylcholine (linoleoyl, lauroyl) [ER membrane] <-> phosphatidylcholine (linoleoyl, lauroyl) [lipid particle] | several | - | - | -
UL_R1841_SN1__oleoyl__SN2__linoleoyl: PS synthase (strict sn state) | CDP-diacylglycerol (oleoyl, linoleoyl) + L-serine -> phosphatidylserine (oleoyl, linoleoyl) + H+_p+1 + CMP | ER membrane | 2.7.8.8 | YALI1_D10930g | -
UL_R1792_SN1__oleoyl__SN2__linoleoyl: phosphatidyl-L-serine transport, ER membrane-mitochondrial membrane (strict sn state) | phosphatidylserine (oleoyl, linoleoyl) [ER membrane] <-> phosphatidylserine (oleoyl, linoleoyl) [mitochondrial membrane] | several | - | - | -
UL_R629_SN1__oleoyl__SN2__linoleoyl: phosphatidylserine decarboxylase (strict sn state) | H+_p+1 + phosphatidylserine (oleoyl, linoleoyl) -> phosphatidylethanolamine (oleoyl, linoleoyl) + carbon dioxide | mitochondrial membrane | - | YALI1_D27274g | -
UL_R1793_SN1__oleoyl__SN2__linoleoyl: phosphatidylethanolamine transport, mitochondrial membrane-ER membrane (strict sn state) | phosphatidylethanolamine (oleoyl, linoleoyl) [mitochondrial membrane] <-> phosphatidylethanolamine (oleoyl, linoleoyl) [ER membrane] | several | - | - | -
UL_R1787_SN1__oleoyl__SN2__linoleoyl: phosphatidylethanolamine transport, ER membrane-lipid particle (strict sn state) | phosphatidylethanolamine (oleoyl, linoleoyl) [ER membrane] <-> phosphatidylethanolamine (oleoyl, linoleoyl) [lipid particle] | several | - | - | -
UL_R1835_SN1__oleoyl__SN2__linoleoyl: phosphatidylethanolamine methyltransferase (strict sn state) | S-adenosyl-L-methionine + phosphatidylethanolamine (oleoyl, linoleoyl) -> phosphatidyl-N-methylethanolamine (oleoyl, linoleoyl) + H+_p+1 + S-adenosyl-L-homocysteine | ER membrane | 2.1.1.17 | COBRAProtein930 | -
UL_R1845_SN1__oleoyl__SN2__linoleoyl: phospholipid methyltransferase (strict sn state) | S-adenosyl-L-methionine + phosphatidyl-N-methylethanolamine (oleoyl, linoleoyl) -> phosphatidyl-N,N-dimethylethanolamine (oleoyl, linoleoyl) + H+_p+1 + S-adenosyl-L-homocysteine | ER membrane | 2.1.1.71 | COBRAProtein938 | -
UL_R1844_SN1__oleoyl__SN2__linoleoyl: phospholipid methyltransferase (strict sn state) | S-adenosyl-L-methionine + phosphatidyl-N,N-dimethylethanolamine (oleoyl, linoleoyl) -> phosphatidylcholine (oleoyl, linoleoyl) + H+_p+1 + S-adenosyl-L-homocysteine | ER membrane | 2.1.1.71 | COBRAProtein938 | -
UL_R1786_SN1__oleoyl__SN2__linoleoyl: phosphatidylcholine transport, ER membrane-lipid particle (strict sn state) | phosphatidylcholine (oleoyl, linoleoyl) [ER membrane] <-> phosphatidylcholine (oleoyl, linoleoyl) [lipid particle] | several | - | - | -
UL_R1841_SN1__oleoyl__SN2__oleoyl: PS synthase (strict sn state) | CDP-diacylglycerol (oleoyl, oleoyl) + L-serine -> phosphatidylserine (oleoyl, oleoyl) + H+_p+1 + CMP | ER membrane | 2.7.8.8 | YALI1_D10930g | -
UL_R1792_SN1__oleoyl__SN2__oleoyl: phosphatidyl-L-serine transport, ER membrane-mitochondrial membrane (strict sn state) | phosphatidylserine (oleoyl, oleoyl) [ER membrane] <-> phosphatidylserine (oleoyl, oleoyl) [mitochondrial membrane] | several | - | - | -
UL_R629_SN1__oleoyl__SN2__oleoyl: phosphatidylserine decarboxylase (strict sn state) | H+_p+1 + phosphatidylserine (oleoyl, oleoyl) -> phosphatidylethanolamine (oleoyl, oleoyl) + carbon dioxide | mitochondrial membrane | - | YALI1_D27274g | -
UL_R1793_SN1__oleoyl__SN2__oleoyl: phosphatidylethanolamine transport, mitochondrial membrane-ER membrane (strict sn state) | phosphatidylethanolamine (oleoyl, oleoyl) [mitochondrial membrane] <-> phosphatidylethanolamine (oleoyl, oleoyl) [ER membrane] | several | - | - | -
UL_R1787_SN1__oleoyl__SN2__oleoyl: phosphatidylethanolamine transport, ER membrane-lipid particle (strict sn state) | phosphatidylethanolamine (oleoyl, oleoyl) [ER membrane] <-> phosphatidylethanolamine (oleoyl, oleoyl) [lipid particle] | several | - | - | -
UL_R1835_SN1__oleoyl__SN2__oleoyl: phosphatidylethanolamine methyltransferase (strict sn state) | S-adenosyl-L-methionine + phosphatidylethanolamine (oleoyl, oleoyl) -> phosphatidyl-N-methylethanolamine (oleoyl, oleoyl) + H+_p+1 + S-adenosyl-L-homocysteine | ER membrane | 2.1.1.17 | COBRAProtein930 | -
UL_R1845_SN1__oleoyl__SN2__oleoyl: phospholipid methyltransferase (strict sn state) | S-adenosyl-L-methionine + phosphatidyl-N-methylethanolamine (oleoyl, oleoyl) -> phosphatidyl-N,N-dimethylethanolamine (oleoyl, oleoyl) + H+_p+1 + S-adenosyl-L-homocysteine | ER membrane | 2.1.1.71 | COBRAProtein938 | -
UL_R1844_SN1__oleoyl__SN2__oleoyl: phospholipid methyltransferase (strict sn state) | S-adenosyl-L-methionine + phosphatidyl-N,N-dimethylethanolamine (oleoyl, oleoyl) -> phosphatidylcholine (oleoyl, oleoyl) + H+_p+1 + S-adenosyl-L-homocysteine | ER membrane | 2.1.1.71 | COBRAProtein938 | -
UL_R1786_SN1__oleoyl__SN2__oleoyl: phosphatidylcholine transport, ER membrane-lipid particle (strict sn state) | phosphatidylcholine (oleoyl, oleoyl) [ER membrane] <-> phosphatidylcholine (oleoyl, oleoyl) [lipid particle] | several | - | - | -
UL_R1841_SN1__oleoyl__SN2__stearoyl: PS synthase (strict sn state) | CDP-diacylglycerol (oleoyl, stearoyl) + L-serine -> phosphatidylserine (oleoyl, stearoyl) + H+_p+1 + CMP | ER membrane | 2.7.8.8 | YALI1_D10930g | -
UL_R1792_SN1__oleoyl__SN2__stearoyl: phosphatidyl-L-serine transport, ER membrane-mitochondrial membrane (strict sn state) | phosphatidylserine (oleoyl, stearoyl) [ER membrane] <-> phosphatidylserine (oleoyl, stearoyl) [mitochondrial membrane] | several | - | - | -
UL_R629_SN1__oleoyl__SN2__stearoyl: phosphatidylserine decarboxylase (strict sn state) | H+_p+1 + phosphatidylserine (oleoyl, stearoyl) -> phosphatidylethanolamine (oleoyl, stearoyl) + carbon dioxide | mitochondrial membrane | - | YALI1_D27274g | -
UL_R1793_SN1__oleoyl__SN2__stearoyl: phosphatidylethanolamine transport, mitochondrial membrane-ER membrane (strict sn state) | phosphatidylethanolamine (oleoyl, stearoyl) [mitochondrial membrane] <-> phosphatidylethanolamine (oleoyl, stearoyl) [ER membrane] | several | - | - | -
UL_R1787_SN1__oleoyl__SN2__stearoyl: phosphatidylethanolamine transport, ER membrane-lipid particle (strict sn state) | phosphatidylethanolamine (oleoyl, stearoyl) [ER membrane] <-> phosphatidylethanolamine (oleoyl, stearoyl) [lipid particle] | several | - | - | -
UL_R1835_SN1__oleoyl__SN2__stearoyl: phosphatidylethanolamine methyltransferase (strict sn state) | S-adenosyl-L-methionine + phosphatidylethanolamine (oleoyl, stearoyl) -> phosphatidyl-N-methylethanolamine (oleoyl, stearoyl) + H+_p+1 + S-adenosyl-L-homocysteine | ER membrane | 2.1.1.17 | COBRAProtein930 | -
UL_R1845_SN1__oleoyl__SN2__stearoyl: phospholipid methyltransferase (strict sn state) | S-adenosyl-L-methionine + phosphatidyl-N-methylethanolamine (oleoyl, stearoyl) -> phosphatidyl-N,N-dimethylethanolamine (oleoyl, stearoyl) + H+_p+1 + S-adenosyl-L-homocysteine | ER membrane | 2.1.1.71 | COBRAProtein938 | -
UL_R1844_SN1__oleoyl__SN2__stearoyl: phospholipid methyltransferase (strict sn state) | S-adenosyl-L-methionine + phosphatidyl-N,N-dimethylethanolamine (oleoyl, stearoyl) -> phosphatidylcholine (oleoyl, stearoyl) + H+_p+1 + S-adenosyl-L-homocysteine | ER membrane | 2.1.1.71 | COBRAProtein938 | -
UL_R1786_SN1__oleoyl__SN2__stearoyl: phosphatidylcholine transport, ER membrane-lipid particle (strict sn state) | phosphatidylcholine (oleoyl, stearoyl) [ER membrane] <-> phosphatidylcholine (oleoyl, stearoyl) [lipid particle] | several | - | - | -
UL_R1841_SN1__oleoyl__SN2__palmitoleoyl: PS synthase (strict sn state) | CDP-diacylglycerol (oleoyl, palmitoleoyl) + L-serine -> phosphatidylserine (oleoyl, palmitoleoyl) + H+_p+1 + CMP | ER membrane | 2.7.8.8 | YALI1_D10930g | -
UL_R1792_SN1__oleoyl__SN2__palmitoleoyl: phosphatidyl-L-serine transport, ER membrane-mitochondrial membrane (strict sn state) | phosphatidylserine (oleoyl, palmitoleoyl) [ER membrane] <-> phosphatidylserine (oleoyl, palmitoleoyl) [mitochondrial membrane] | several | - | - | -
UL_R629_SN1__oleoyl__SN2__palmitoleoyl: phosphatidylserine decarboxylase (strict sn state) | H+_p+1 + phosphatidylserine (oleoyl, palmitoleoyl) -> phosphatidylethanolamine (oleoyl, palmitoleoyl) + carbon dioxide | mitochondrial membrane | - | YALI1_D27274g | -
UL_R1793_SN1__oleoyl__SN2__palmitoleoyl: phosphatidylethanolamine transport, mitochondrial membrane-ER membrane (strict sn state) | phosphatidylethanolamine (oleoyl, palmitoleoyl) [mitochondrial membrane] <-> phosphatidylethanolamine (oleoyl, palmitoleoyl) [ER membrane] | several | - | - | -
UL_R1787_SN1__oleoyl__SN2__palmitoleoyl: phosphatidylethanolamine transport, ER membrane-lipid particle (strict sn state) | phosphatidylethanolamine (oleoyl, palmitoleoyl) [ER membrane] <-> phosphatidylethanolamine (oleoyl, palmitoleoyl) [lipid particle] | several | - | - | -
UL_R1835_SN1__oleoyl__SN2__palmitoleoyl: phosphatidylethanolamine methyltransferase (strict sn state) | S-adenosyl-L-methionine + phosphatidylethanolamine (oleoyl, palmitoleoyl) -> phosphatidyl-N-methylethanolamine (oleoyl, palmitoleoyl) + H+_p+1 + S-adenosyl-L-homocysteine | ER membrane | 2.1.1.17 | COBRAProtein930 | -
UL_R1845_SN1__oleoyl__SN2__palmitoleoyl: phospholipid methyltransferase (strict sn state) | S-adenosyl-L-methionine + phosphatidyl-N-methylethanolamine (oleoyl, palmitoleoyl) -> phosphatidyl-N,N-dimethylethanolamine (oleoyl, palmitoleoyl) + H+_p+1 + S-adenosyl-L-homocysteine | ER membrane | 2.1.1.71 | COBRAProtein938 | -
UL_R1844_SN1__oleoyl__SN2__palmitoleoyl: phospholipid methyltransferase (strict sn state) | S-adenosyl-L-methionine + phosphatidyl-N,N-dimethylethanolamine (oleoyl, palmitoleoyl) -> phosphatidylcholine (oleoyl, palmitoleoyl) + H+_p+1 + S-adenosyl-L-homocysteine | ER membrane | 2.1.1.71 | COBRAProtein938 | -
UL_R1786_SN1__oleoyl__SN2__palmitoleoyl: phosphatidylcholine transport, ER membrane-lipid particle (strict sn state) | phosphatidylcholine (oleoyl, palmitoleoyl) [ER membrane] <-> phosphatidylcholine (oleoyl, palmitoleoyl) [lipid particle] | several | - | - | -
UL_R1841_SN1__oleoyl__SN2__palmitoyl: PS synthase (strict sn state) | CDP-diacylglycerol (oleoyl, palmitoyl) + L-serine -> phosphatidylserine (oleoyl, palmitoyl) + H+_p+1 + CMP | ER membrane | 2.7.8.8 | YALI1_D10930g | -
UL_R1792_SN1__oleoyl__SN2__palmitoyl: phosphatidyl-L-serine transport, ER membrane-mitochondrial membrane (strict sn state) | phosphatidylserine (oleoyl, palmitoyl) [ER membrane] <-> phosphatidylserine (oleoyl, palmitoyl) [mitochondrial membrane] | several | - | - | -
UL_R629_SN1__oleoyl__SN2__palmitoyl: phosphatidylserine decarboxylase (strict sn state) | H+_p+1 + phosphatidylserine (oleoyl, palmitoyl) -> phosphatidylethanolamine (oleoyl, palmitoyl) + carbon dioxide | mitochondrial membrane | - | YALI1_D27274g | -
UL_R1793_SN1__oleoyl__SN2__palmitoyl: phosphatidylethanolamine transport, mitochondrial membrane-ER membrane (strict sn state) | phosphatidylethanolamine (oleoyl, palmitoyl) [mitochondrial membrane] <-> phosphatidylethanolamine (oleoyl, palmitoyl) [ER membrane] | several | - | - | -
UL_R1787_SN1__oleoyl__SN2__palmitoyl: phosphatidylethanolamine transport, ER membrane-lipid particle (strict sn state) | phosphatidylethanolamine (oleoyl, palmitoyl) [ER membrane] <-> phosphatidylethanolamine (oleoyl, palmitoyl) [lipid particle] | several | - | - | -
UL_R1835_SN1__oleoyl__SN2__palmitoyl: phosphatidylethanolamine methyltransferase (strict sn state) | S-adenosyl-L-methionine + phosphatidylethanolamine (oleoyl, palmitoyl) -> phosphatidyl-N-methylethanolamine (oleoyl, palmitoyl) + H+_p+1 + S-adenosyl-L-homocysteine | ER membrane | 2.1.1.17 | COBRAProtein930 | -
UL_R1845_SN1__oleoyl__SN2__palmitoyl: phospholipid methyltransferase (strict sn state) | S-adenosyl-L-methionine + phosphatidyl-N-methylethanolamine (oleoyl, palmitoyl) -> phosphatidyl-N,N-dimethylethanolamine (oleoyl, palmitoyl) + H+_p+1 + S-adenosyl-L-homocysteine | ER membrane | 2.1.1.71 | COBRAProtein938 | -
UL_R1844_SN1__oleoyl__SN2__palmitoyl: phospholipid methyltransferase (strict sn state) | S-adenosyl-L-methionine + phosphatidyl-N,N-dimethylethanolamine (oleoyl, palmitoyl) -> phosphatidylcholine (oleoyl, palmitoyl) + H+_p+1 + S-adenosyl-L-homocysteine | ER membrane | 2.1.1.71 | COBRAProtein938 | -
UL_R1786_SN1__oleoyl__SN2__palmitoyl: phosphatidylcholine transport, ER membrane-lipid particle (strict sn state) | phosphatidylcholine (oleoyl, palmitoyl) [ER membrane] <-> phosphatidylcholine (oleoyl, palmitoyl) [lipid particle] | several | - | - | -
UL_R1841_SN1__oleoyl__SN2__myristoyl: PS synthase (strict sn state) | CDP-diacylglycerol (oleoyl, myristoyl) + L-serine -> phosphatidylserine (oleoyl, myristoyl) + H+_p+1 + CMP | ER membrane | 2.7.8.8 | YALI1_D10930g | -
UL_R1792_SN1__oleoyl__SN2__myristoyl: phosphatidyl-L-serine transport, ER membrane-mitochondrial membrane (strict sn state) | phosphatidylserine (oleoyl, myristoyl) [ER membrane] <-> phosphatidylserine (oleoyl, myristoyl) [mitochondrial membrane] | several | - | - | -
UL_R629_SN1__oleoyl__SN2__myristoyl: phosphatidylserine decarboxylase (strict sn state) | H+_p+1 + phosphatidylserine (oleoyl, myristoyl) -> phosphatidylethanolamine (oleoyl, myristoyl) + carbon dioxide | mitochondrial membrane | - | YALI1_D27274g | -